Treponema_bryantii_NK4A124_[TrebryNK4A124_FD]-draft (thh32/MiMiC2), a genome-scale metabolic model of Treponema bryantii NK4A124: subsystems with one or two reactions (part 1 of 3)

glycolate and glyoxylate degradation I
- 2 Glyoxalate + H+ -> CO2 + Tartronate semialdehyde in the cytosol. glyoxylate carboxy-lyase (dimerizing; tartronate-semialdehyde-forming) (EC 4.1.1.47), encoded by scaffold00005_124944_126605.

arsenic detoxification (yeast)
- H2O + ATP -> H+ + ADP + Phosphate in the cytosol. ATP phosphohydrolase (protein-secreting) (EC 7.5.2.1, 3.6.3.19), encoded by ((scaffold00002_278084_279820 or scaffold00003_153300_151831) and scaffold00002_279864_281222) or scaffold00001_393194_391491 or scaffold00001_391092_389647 or scaffold00002_246952_248805 or scaffold00002_245375_246880 or scaffold00005_219759_220826 or scaffold00008_65425_64715 or scaffold00009_111568_110582 or scaffold00010_110641_108923 or scaffold00012_63848_62382 or scaffold00012_84084_85670 or scaffold00014_27443_28609 or scaffold00017_38613_40073 or scaffold00017_36362_38191.
- H2O [cytosol] + ATP [cytosol] + fe3 [extracellular space] -> H+ [cytosol] + ADP [cytosol] + Phosphate [cytosol] + fe3 [cytosol]. ATP phosphohydrolase (ferric-ion-transporting) (EC 3.6.3.30, 7.2.2.e), encoded by scaffold00003_91449_93473 or scaffold00003_70313_68937 or scaffold00005_219759_220826 or scaffold00014_27443_28609.

arsenate detoxification III (mycothiol)
- H2O + ATP -> H+ + ADP + Phosphate in the cytosol. ATP phosphohydrolase (protein-secreting) (EC 7.5.2.1, 3.6.3.19), encoded by ((scaffold00002_278084_279820 or scaffold00003_153300_151831) and scaffold00002_279864_281222) or scaffold00001_393194_391491 or scaffold00001_391092_389647 or scaffold00002_246952_248805 or scaffold00002_245375_246880 or scaffold00005_219759_220826 or scaffold00008_65425_64715 or scaffold00009_111568_110582 or scaffold00010_110641_108923 or scaffold00012_63848_62382 or scaffold00012_84084_85670 or scaffold00014_27443_28609 or scaffold00017_38613_40073 or scaffold00017_36362_38191.
- H2O [cytosol] + ATP [cytosol] + fe3 [extracellular space] -> H+ [cytosol] + ADP [cytosol] + Phosphate [cytosol] + fe3 [cytosol]. ATP phosphohydrolase (ferric-ion-transporting) (EC 3.6.3.30, 7.2.2.e), encoded by scaffold00003_91449_93473 or scaffold00003_70313_68937 or scaffold00005_219759_220826 or scaffold00014_27443_28609.

pyrimidine deoxyribonucleotides de novo biosynthesis III
- H2O + ATP -> H+ + ADP + Phosphate in the cytosol. ATP phosphohydrolase (protein-secreting) (EC 7.5.2.1, 3.6.3.19), encoded by ((scaffold00002_278084_279820 or scaffold00003_153300_151831) and scaffold00002_279864_281222) or scaffold00001_393194_391491 or scaffold00001_391092_389647 or scaffold00002_246952_248805 or scaffold00002_245375_246880 or scaffold00005_219759_220826 or scaffold00008_65425_64715 or scaffold00009_111568_110582 or scaffold00010_110641_108923 or scaffold00012_63848_62382 or scaffold00012_84084_85670 or scaffold00014_27443_28609 or scaffold00017_38613_40073 or scaffold00017_36362_38191.

oleandomycin activation/inactivation
- H2O + ATP -> H+ + ADP + Phosphate in the cytosol. ATP phosphohydrolase (protein-secreting) (EC 7.5.2.1, 3.6.3.19), encoded by ((scaffold00002_278084_279820 or scaffold00003_153300_151831) and scaffold00002_279864_281222) or scaffold00001_393194_391491 or scaffold00001_391092_389647 or scaffold00002_246952_248805 or scaffold00002_245375_246880 or scaffold00005_219759_220826 or scaffold00008_65425_64715 or scaffold00009_111568_110582 or scaffold00010_110641_108923 or scaffold00012_63848_62382 or scaffold00012_84084_85670 or scaffold00014_27443_28609 or scaffold00017_38613_40073 or scaffold00017_36362_38191.
- H2O [cytosol] + ATP [cytosol] + Puromycin [cytosol] -> H+ [cytosol] + ADP [cytosol] + Phosphate [cytosol] + Puromycin [extracellular space]. xenobiotic-transporting ATPase (EC 7.6.2.2, 3.6.3.44), encoded by scaffold00001_393194_391491 or scaffold00001_391092_389647 or scaffold00002_246952_248805 or scaffold00002_245375_246880 or scaffold00010_110641_108923 or scaffold00012_63848_62382 or scaffold00012_84084_85670 or scaffold00017_38613_40073 or scaffold00017_36362_38191.

pyrimidine deoxyribonucleotides de novo biosynthesis I
- H2O + ATP -> H+ + ADP + Phosphate in the cytosol. ATP phosphohydrolase (protein-secreting) (EC 7.5.2.1, 3.6.3.19), encoded by ((scaffold00002_278084_279820 or scaffold00003_153300_151831) and scaffold00002_279864_281222) or scaffold00001_393194_391491 or scaffold00001_391092_389647 or scaffold00002_246952_248805 or scaffold00002_245375_246880 or scaffold00005_219759_220826 or scaffold00008_65425_64715 or scaffold00009_111568_110582 or scaffold00010_110641_108923 or scaffold00012_63848_62382 or scaffold00012_84084_85670 or scaffold00014_27443_28609 or scaffold00017_38613_40073 or scaffold00017_36362_38191.

pyrimidine deoxyribonucleotides de novo biosynthesis IV
- H2O + ATP -> H+ + ADP + Phosphate in the cytosol. ATP phosphohydrolase (protein-secreting) (EC 7.5.2.1, 3.6.3.19), encoded by ((scaffold00002_278084_279820 or scaffold00003_153300_151831) and scaffold00002_279864_281222) or scaffold00001_393194_391491 or scaffold00001_391092_389647 or scaffold00002_246952_248805 or scaffold00002_245375_246880 or scaffold00005_219759_220826 or scaffold00008_65425_64715 or scaffold00009_111568_110582 or scaffold00010_110641_108923 or scaffold00012_63848_62382 or scaffold00012_84084_85670 or scaffold00014_27443_28609 or scaffold00017_38613_40073 or scaffold00017_36362_38191.

pyrimidine deoxyribonucleotides biosynthesis from CTP
- H2O + ATP -> H+ + ADP + Phosphate in the cytosol. ATP phosphohydrolase (protein-secreting) (EC 7.5.2.1, 3.6.3.19), encoded by ((scaffold00002_278084_279820 or scaffold00003_153300_151831) and scaffold00002_279864_281222) or scaffold00001_393194_391491 or scaffold00001_391092_389647 or scaffold00002_246952_248805 or scaffold00002_245375_246880 or scaffold00005_219759_220826 or scaffold00008_65425_64715 or scaffold00009_111568_110582 or scaffold00010_110641_108923 or scaffold00012_63848_62382 or scaffold00012_84084_85670 or scaffold00014_27443_28609 or scaffold00017_38613_40073 or scaffold00017_36362_38191.

poly(ribitol phosphate) wall teichoic acid biosynthesis I (B. subtilis)
- H2O + ATP -> H+ + ADP + Phosphate in the cytosol. ATP phosphohydrolase (protein-secreting) (EC 7.5.2.1, 3.6.3.19), encoded by ((scaffold00002_278084_279820 or scaffold00003_153300_151831) and scaffold00002_279864_281222) or scaffold00001_393194_391491 or scaffold00001_391092_389647 or scaffold00002_246952_248805 or scaffold00002_245375_246880 or scaffold00005_219759_220826 or scaffold00008_65425_64715 or scaffold00009_111568_110582 or scaffold00010_110641_108923 or scaffold00012_63848_62382 or scaffold00012_84084_85670 or scaffold00014_27443_28609 or scaffold00017_38613_40073 or scaffold00017_36362_38191.

poly(ribitol phosphate) wall teichoic acid biosynthesis II (S. aureus)
- H2O + ATP -> H+ + ADP + Phosphate in the cytosol. ATP phosphohydrolase (protein-secreting) (EC 7.5.2.1, 3.6.3.19), encoded by ((scaffold00002_278084_279820 or scaffold00003_153300_151831) and scaffold00002_279864_281222) or scaffold00001_393194_391491 or scaffold00001_391092_389647 or scaffold00002_246952_248805 or scaffold00002_245375_246880 or scaffold00005_219759_220826 or scaffold00008_65425_64715 or scaffold00009_111568_110582 or scaffold00010_110641_108923 or scaffold00012_63848_62382 or scaffold00012_84084_85670 or scaffold00014_27443_28609 or scaffold00017_38613_40073 or scaffold00017_36362_38191.

ATP biosynthesis
- H2O + ATP -> H+ + ADP + Phosphate in the cytosol. ATP phosphohydrolase (protein-secreting) (EC 7.5.2.1, 3.6.3.19), encoded by ((scaffold00002_278084_279820 or scaffold00003_153300_151831) and scaffold00002_279864_281222) or scaffold00001_393194_391491 or scaffold00001_391092_389647 or scaffold00002_246952_248805 or scaffold00002_245375_246880 or scaffold00005_219759_220826 or scaffold00008_65425_64715 or scaffold00009_111568_110582 or scaffold00010_110641_108923 or scaffold00012_63848_62382 or scaffold00012_84084_85670 or scaffold00014_27443_28609 or scaffold00017_38613_40073 or scaffold00017_36362_38191.

arsenate detoxification II
- H2O + ATP -> H+ + ADP + Phosphate in the cytosol. ATP phosphohydrolase (protein-secreting) (EC 7.5.2.1, 3.6.3.19), encoded by ((scaffold00002_278084_279820 or scaffold00003_153300_151831) and scaffold00002_279864_281222) or scaffold00001_393194_391491 or scaffold00001_391092_389647 or scaffold00002_246952_248805 or scaffold00002_245375_246880 or scaffold00005_219759_220826 or scaffold00008_65425_64715 or scaffold00009_111568_110582 or scaffold00010_110641_108923 or scaffold00012_63848_62382 or scaffold00012_84084_85670 or scaffold00014_27443_28609 or scaffold00017_38613_40073 or scaffold00017_36362_38191.
- H2O [cytosol] + ATP [cytosol] + fe3 [extracellular space] -> H+ [cytosol] + ADP [cytosol] + Phosphate [cytosol] + fe3 [cytosol]. ATP phosphohydrolase (ferric-ion-transporting) (EC 3.6.3.30, 7.2.2.e), encoded by scaffold00003_91449_93473 or scaffold00003_70313_68937 or scaffold00005_219759_220826 or scaffold00014_27443_28609.

poly(glycerol phosphate) wall teichoic acid biosynthesis
- H2O + ATP -> H+ + ADP + Phosphate in the cytosol. ATP phosphohydrolase (protein-secreting) (EC 7.5.2.1, 3.6.3.19), encoded by ((scaffold00002_278084_279820 or scaffold00003_153300_151831) and scaffold00002_279864_281222) or scaffold00001_393194_391491 or scaffold00001_391092_389647 or scaffold00002_246952_248805 or scaffold00002_245375_246880 or scaffold00005_219759_220826 or scaffold00008_65425_64715 or scaffold00009_111568_110582 or scaffold00010_110641_108923 or scaffold00012_63848_62382 or scaffold00012_84084_85670 or scaffold00014_27443_28609 or scaffold00017_38613_40073 or scaffold00017_36362_38191.

PI-ABC-TRANS
- H2O + ATP -> H+ + ADP + Phosphate in the cytosol. ATP phosphohydrolase (protein-secreting) (EC 7.5.2.1, 3.6.3.19), encoded by ((scaffold00002_278084_279820 or scaffold00003_153300_151831) and scaffold00002_279864_281222) or scaffold00001_393194_391491 or scaffold00001_391092_389647 or scaffold00002_246952_248805 or scaffold00002_245375_246880 or scaffold00005_219759_220826 or scaffold00008_65425_64715 or scaffold00009_111568_110582 or scaffold00010_110641_108923 or scaffold00012_63848_62382 or scaffold00012_84084_85670 or scaffold00014_27443_28609 or scaffold00017_38613_40073 or scaffold00017_36362_38191.
- H2O [cytosol] + ATP [cytosol] + Phosphate [extracellular space] -> H+ [cytosol] + ADP [cytosol] + 2 Phosphate [cytosol]. phosphate-transporting ATPase (EC 3.6.3.27, 3.A.1.7.-, 7.3.2.1), encoded by scaffold00002_255038_256048.

NA-F0F1ATPSYN
- H2O + ATP -> H+ + ADP + Phosphate in the cytosol. ATP phosphohydrolase (protein-secreting) (EC 7.5.2.1, 3.6.3.19), encoded by ((scaffold00002_278084_279820 or scaffold00003_153300_151831) and scaffold00002_279864_281222) or scaffold00001_393194_391491 or scaffold00001_391092_389647 or scaffold00002_246952_248805 or scaffold00002_245375_246880 or scaffold00005_219759_220826 or scaffold00008_65425_64715 or scaffold00009_111568_110582 or scaffold00010_110641_108923 or scaffold00012_63848_62382 or scaffold00012_84084_85670 or scaffold00014_27443_28609 or scaffold00017_38613_40073 or scaffold00017_36362_38191.

L-glutamate biosynthesis IV
- NAD + 2 L-Glutamate <-> H+ + NADH + 2-Oxoglutarate + L-Glutamine in the cytosol. L-glutamate:NAD+ oxidoreductase (transaminating) (EC 1.4.1.14), encoded by scaffold00007_17588_16200 and scaffold00010_28927_24362.

polyphosphate metabolism
- ATP + PPi <-> ADP + Triphosphate in the cytosol. polyphosphate kinase (EC 2.7.4.1), encoded by scaffold00011_96976_94979.
- ATP + Phosphate -> ADP + PPi in the cytosol. polyphosphate kinase (EC 2.7.4.1), encoded by scaffold00011_96976_94979.

pyruvate fermentation to ethanol I
- CoA + Pyruvate -> Acetyl-CoA + Formate in the cytosol. Acetyl-CoA:formate C-acetyltransferase (EC 2.3.1.54), encoded by scaffold00002_296754_299030.
- CoA + 2-Oxobutyrate -> Formate + Propionyl-CoA in the cytosol. propanoyl-CoA:formate C-propanoyltransferase (EC 2.3.1.54), encoded by scaffold00002_296754_299030.

reductive monocarboxylic acid cycle
- CoA + Pyruvate -> Acetyl-CoA + Formate in the cytosol. Acetyl-CoA:formate C-acetyltransferase (EC 2.3.1.54), encoded by scaffold00002_296754_299030.
- CoA + 2-Oxobutyrate -> Formate + Propionyl-CoA in the cytosol. propanoyl-CoA:formate C-propanoyltransferase (EC 2.3.1.54), encoded by scaffold00002_296754_299030.

C4 photosynthetic carbon assimilation cycle, NADP-ME type
- H+ + Oxaloacetate -> CO2 + Pyruvate in the cytosol. oxaloacetate carboxy-lyase (pyruvate-forming) (EC 4.1.1.112, 4.1.1.3, 7.2.4.2), encoded by scaffold00019_29765_28032.

L-carnitine degradation III
- H+ + Oxaloacetate -> CO2 + Pyruvate in the cytosol. oxaloacetate carboxy-lyase (pyruvate-forming) (EC 4.1.1.112, 4.1.1.3, 7.2.4.2), encoded by scaffold00019_29765_28032.

L-malate degradation II
- H+ + Oxaloacetate -> CO2 + Pyruvate in the cytosol. oxaloacetate carboxy-lyase (pyruvate-forming) (EC 4.1.1.112, 4.1.1.3, 7.2.4.2), encoded by scaffold00019_29765_28032.

methanogenesis from acetate
- Phosphate + Acetyl-CoA <-> CoA + Acetylphosphate in the cytosol. acetyl-CoA:phosphate acetyltransferase (EC 2.3.1.8), encoded by scaffold00004_87368_88399.
- ATP + Acetate <-> ADP + Acetylphosphate in the cytosol. ATP:acetate phosphotransferase (EC 2.7.2.15, 2.7.2.1), encoded by scaffold00011_69297_68101.

acetylene degradation
- Phosphate + Acetyl-CoA <-> CoA + Acetylphosphate in the cytosol. acetyl-CoA:phosphate acetyltransferase (EC 2.3.1.8), encoded by scaffold00004_87368_88399.
- ATP + Acetate <-> ADP + Acetylphosphate in the cytosol. ATP:acetate phosphotransferase (EC 2.7.2.15, 2.7.2.1), encoded by scaffold00011_69297_68101.

L-lysine fermentation to acetate and butanoate
- Phosphate + Acetyl-CoA <-> CoA + Acetylphosphate in the cytosol. acetyl-CoA:phosphate acetyltransferase (EC 2.3.1.8), encoded by scaffold00004_87368_88399.
- ATP + Acetate <-> ADP + Acetylphosphate in the cytosol. ATP:acetate phosphotransferase (EC 2.7.2.15, 2.7.2.1), encoded by scaffold00011_69297_68101.

gallate degradation III (anaerobic)
- Phosphate + Acetyl-CoA <-> CoA + Acetylphosphate in the cytosol. acetyl-CoA:phosphate acetyltransferase (EC 2.3.1.8), encoded by scaffold00004_87368_88399.
- ATP + Acetate <-> ADP + Acetylphosphate in the cytosol. ATP:acetate phosphotransferase (EC 2.7.2.15, 2.7.2.1), encoded by scaffold00011_69297_68101.

acetate and ATP formation from acetyl-CoA I
- Phosphate + Acetyl-CoA <-> CoA + Acetylphosphate in the cytosol. acetyl-CoA:phosphate acetyltransferase (EC 2.3.1.8), encoded by scaffold00004_87368_88399.
- ATP + Acetate <-> ADP + Acetylphosphate in the cytosol. ATP:acetate phosphotransferase (EC 2.7.2.15, 2.7.2.1), encoded by scaffold00011_69297_68101.

ethanolamine utilization
- Phosphate + Acetyl-CoA <-> CoA + Acetylphosphate in the cytosol. acetyl-CoA:phosphate acetyltransferase (EC 2.3.1.8), encoded by scaffold00004_87368_88399.
- ATP + Acetate <-> ADP + Acetylphosphate in the cytosol. ATP:acetate phosphotransferase (EC 2.7.2.15, 2.7.2.1), encoded by scaffold00011_69297_68101.

sulfoacetaldehyde degradation I
- Phosphate + Acetyl-CoA <-> CoA + Acetylphosphate in the cytosol. acetyl-CoA:phosphate acetyltransferase (EC 2.3.1.8), encoded by scaffold00004_87368_88399.

pyruvate fermentation to acetate II
- Phosphate + Acetyl-CoA <-> CoA + Acetylphosphate in the cytosol. acetyl-CoA:phosphate acetyltransferase (EC 2.3.1.8), encoded by scaffold00004_87368_88399.
- ATP + Acetate <-> ADP + Acetylphosphate in the cytosol. ATP:acetate phosphotransferase (EC 2.7.2.15, 2.7.2.1), encoded by scaffold00011_69297_68101.

sulfolactate degradation II
- Phosphate + Acetyl-CoA <-> CoA + Acetylphosphate in the cytosol. acetyl-CoA:phosphate acetyltransferase (EC 2.3.1.8), encoded by scaffold00004_87368_88399.

L-asparagine biosynthesis I
- H2O + L-Glutamine -> L-Glutamate + NH3 in the cytosol. L-Glutamine amidohydrolase (EC 6.3.5.5, 2.7.2.9), encoded by (scaffold00010_14057_16834 or scaffold00012_17893_14648) and scaffold00010_12823_14007.
- ATP + NH3 + L-Aspartate -> 2 H+ + AMP + PPi + L-Asparagine in the cytosol. L-Aspartate:ammonia ligase (AMP-forming) (EC 6.3.1.1), encoded by scaffold00002_24975_25991.

L-glutamine degradation I
- H2O + L-Glutamine -> L-Glutamate + NH3 in the cytosol. L-Glutamine amidohydrolase (EC 6.3.5.5, 2.7.2.9), encoded by (scaffold00010_14057_16834 or scaffold00012_17893_14648) and scaffold00010_12823_14007.

L-glutamate biosynthesis I
- H2O + L-Glutamine -> L-Glutamate + NH3 in the cytosol. L-Glutamine amidohydrolase (EC 6.3.5.5, 2.7.2.9), encoded by (scaffold00010_14057_16834 or scaffold00012_17893_14648) and scaffold00010_12823_14007.

L-asparagine biosynthesis III (tRNA-dependent)
- H2O + L-Glutamine -> L-Glutamate + NH3 in the cytosol. L-Glutamine amidohydrolase (EC 6.3.5.5, 2.7.2.9), encoded by (scaffold00010_14057_16834 or scaffold00012_17893_14648) and scaffold00010_12823_14007.
- ATP + L-Aspartate + tRNA(Asp) <-> H+ + AMP + PPi + L-Aspartyl-tRNA(Asp) in the cytosol. L-Aspartate:tRNA(Asp) ligase (AMP-forming) (EC 6.1.1.23), encoded by scaffold00004_131544_132944.

glutaminyl-tRNAgln biosynthesis via transamidation
- H2O + L-Glutamine -> L-Glutamate + NH3 in the cytosol. L-Glutamine amidohydrolase (EC 6.3.5.5, 2.7.2.9), encoded by (scaffold00010_14057_16834 or scaffold00012_17893_14648) and scaffold00010_12823_14007.

UMP biosynthesis II
- H2O + L-Glutamine -> L-Glutamate + NH3 in the cytosol. L-Glutamine amidohydrolase (EC 6.3.5.5, 2.7.2.9), encoded by (scaffold00010_14057_16834 or scaffold00012_17893_14648) and scaffold00010_12823_14007.
- L-Aspartate + Carbamoylphosphate <-> H+ + Phosphate + N-Carbamoyl-L-aspartate in the cytosol. Carbamoyl-phosphate:L-aspartate carbamoyltransferase (EC 2.1.3.2), encoded by scaffold00008_185127_184228.

glycine degradation (Stickland reaction)
- ATP + Acetate <-> ADP + Acetylphosphate in the cytosol. ATP:acetate phosphotransferase (EC 2.7.2.15, 2.7.2.1), encoded by scaffold00011_69297_68101.

L-alanine degradation I
- L-Alanine <-> D-Alanine in the cytosol. alanine racemase (EC 5.1.1.1), encoded by scaffold00009_12455_13552.

ansatrienin biosynthesis
- L-Alanine <-> D-Alanine in the cytosol. alanine racemase (EC 5.1.1.1), encoded by scaffold00009_12455_13552.

PWY-8072
- L-Alanine <-> D-Alanine in the cytosol. alanine racemase (EC 5.1.1.1), encoded by scaffold00009_12455_13552.

L-homoserine biosynthesis
- ATP + L-Aspartate <-> ADP + 4-Phospho-L-aspartate in the cytosol. ATP:L-aspartate 4-phosphotransferase (EC 2.7.2.4), encoded by scaffold00014_21068_19650 or scaffold00019_34528_33218.
- Phosphate + NADP + L-Aspartate4-semialdehyde <-> H+ + 4-Phospho-L-aspartate + NADPH in the cytosol. L-Aspartate-4-semialdehyde:NADP+ oxidoreductase (phosphorylating) (EC 1.2.1.11), encoded by scaffold00002_199946_198882.

3-dehydroquinate biosynthesis II (archaea)
- ATP + L-Aspartate <-> ADP + 4-Phospho-L-aspartate in the cytosol. ATP:L-aspartate 4-phosphotransferase (EC 2.7.2.4), encoded by scaffold00014_21068_19650 or scaffold00019_34528_33218.
- Phosphate + NADP + L-Aspartate4-semialdehyde <-> H+ + 4-Phospho-L-aspartate + NADPH in the cytosol. L-Aspartate-4-semialdehyde:NADP+ oxidoreductase (phosphorylating) (EC 1.2.1.11), encoded by scaffold00002_199946_198882.

spermidine biosynthesis II
- ATP + L-Aspartate <-> ADP + 4-Phospho-L-aspartate in the cytosol. ATP:L-aspartate 4-phosphotransferase (EC 2.7.2.4), encoded by scaffold00014_21068_19650 or scaffold00019_34528_33218.
- Phosphate + NADP + L-Aspartate4-semialdehyde <-> H+ + 4-Phospho-L-aspartate + NADPH in the cytosol. L-Aspartate-4-semialdehyde:NADP+ oxidoreductase (phosphorylating) (EC 1.2.1.11), encoded by scaffold00002_199946_198882.

grixazone biosynthesis
- ATP + L-Aspartate <-> ADP + 4-Phospho-L-aspartate in the cytosol. ATP:L-aspartate 4-phosphotransferase (EC 2.7.2.4), encoded by scaffold00014_21068_19650 or scaffold00019_34528_33218.
- Phosphate + NADP + L-Aspartate4-semialdehyde <-> H+ + 4-Phospho-L-aspartate + NADPH in the cytosol. L-Aspartate-4-semialdehyde:NADP+ oxidoreductase (phosphorylating) (EC 1.2.1.11), encoded by scaffold00002_199946_198882.

L-methionine biosynthesis IV
- ATP + L-Aspartate <-> ADP + 4-Phospho-L-aspartate in the cytosol. ATP:L-aspartate 4-phosphotransferase (EC 2.7.2.4), encoded by scaffold00014_21068_19650 or scaffold00019_34528_33218.
- Phosphate + NADP + L-Aspartate4-semialdehyde <-> H+ + 4-Phospho-L-aspartate + NADPH in the cytosol. L-Aspartate-4-semialdehyde:NADP+ oxidoreductase (phosphorylating) (EC 1.2.1.11), encoded by scaffold00002_199946_198882.

platensimycin biosynthesis
- ATP + L-Aspartate <-> ADP + 4-Phospho-L-aspartate in the cytosol. ATP:L-aspartate 4-phosphotransferase (EC 2.7.2.4), encoded by scaffold00014_21068_19650 or scaffold00019_34528_33218.
- Phosphate + NADP + L-Aspartate4-semialdehyde <-> H+ + 4-Phospho-L-aspartate + NADPH in the cytosol. L-Aspartate-4-semialdehyde:NADP+ oxidoreductase (phosphorylating) (EC 1.2.1.11), encoded by scaffold00002_199946_198882.

PWY-6559-2
- ATP + L-Aspartate <-> ADP + 4-Phospho-L-aspartate in the cytosol. ATP:L-aspartate 4-phosphotransferase (EC 2.7.2.4), encoded by scaffold00014_21068_19650 or scaffold00019_34528_33218.
- Phosphate + NADP + L-Aspartate4-semialdehyde <-> H+ + 4-Phospho-L-aspartate + NADPH in the cytosol. L-Aspartate-4-semialdehyde:NADP+ oxidoreductase (phosphorylating) (EC 1.2.1.11), encoded by scaffold00002_199946_198882.

L-asparagine biosynthesis II
- ATP + NH3 + L-Aspartate -> 2 H+ + AMP + PPi + L-Asparagine in the cytosol. L-Aspartate:ammonia ligase (AMP-forming) (EC 6.3.1.1), encoded by scaffold00002_24975_25991.

L-arginine degradation VII (arginase 3 pathway)
- H2O + L-Arginine -> Ornithine + Urea in the cytosol. L-Arginine amidinohydrolase (EC 3.5.3.1), encoded by scaffold00013_22155_21262.

canavanine degradation
- H2O + L-Arginine -> Ornithine + Urea in the cytosol. L-Arginine amidinohydrolase (EC 3.5.3.1), encoded by scaffold00013_22155_21262.

putrescine biosynthesis III
- H2O + L-Arginine -> Ornithine + Urea in the cytosol. L-Arginine amidinohydrolase (EC 3.5.3.1), encoded by scaffold00013_22155_21262.

UTP and CTP de novo biosynthesis
- ATP + NH3 + UTP -> 2 H+ + ADP + Phosphate + CTP in the cytosol. UTP:ammonia ligase(ADP-forming) (EC 6.3.4.2), encoded by scaffold00010_17430_19046.
- H2O + ATP + L-Glutamine + UTP -> 2 H+ + ADP + Phosphate + L-Glutamate + CTP in the cytosol. UTP:L-glutamine amido-ligase (ADP-forming) (EC 6.3.4.2), encoded by scaffold00010_17430_19046.

D-cycloserine biosynthesis
- Acetyl-CoA + L-Serine -> CoA + O-Acetyl-L-serine in the cytosol. acetyl-CoA:L-serine O-acetyltransferase (EC 2.3.1.30), encoded by scaffold00004_222636_223391.

L-cysteine biosynthesis VII (from S-sulfo-L-cysteine)
- Acetyl-CoA + L-Serine -> CoA + O-Acetyl-L-serine in the cytosol. acetyl-CoA:L-serine O-acetyltransferase (EC 2.3.1.30), encoded by scaffold00004_222636_223391.

N-3-oxalyl-L-2,3-diaminopropanoate biosynthesis
- Acetyl-CoA + L-Serine -> CoA + O-Acetyl-L-serine in the cytosol. acetyl-CoA:L-serine O-acetyltransferase (EC 2.3.1.30), encoded by scaffold00004_222636_223391.

Entner-Doudoroff pathway II (non-phosphorylative)
- 2-Phospho-D-glycerate <-> H2O + Phosphoenolpyruvate in the cytosol. 2-phospho-D-glycerate hydro-lyase (phosphoenolpyruvate-forming) (EC 4.2.1.11), encoded by scaffold00012_70350_69061.
- 3-Phospho-D-erythronate <-> H2O + Phosphoenol-4-deoxy-3-tetrulosonate in the cytosol. 3-Phospho-D-erythronate hydro-lyase (EC 4.2.1.11), encoded by scaffold00012_70350_69061.

UDP-N-acetylmuramoyl-pentapeptide biosynthesis II (lysine-containing)
- Phosphoenolpyruvate + UDP-N-acetylglucosamine -> Phosphate + UDP-N-acetylglucosamine enolpyruvate in the cytosol. Phosphoenolpyruvate:UDP-N-acetyl-D-glucosamine 1-carboxyvinyl-transferase (EC 2.5.1.7), encoded by scaffold00011_1870_3141.
- ATP + L-Alanine + UDP-MurNAc -> H+ + ADP + Phosphate + UDP-N-acetylmuramoyl-L-alanine in the cytosol. UDP-N-acetylmuramate:L-alanine ligase (ADP-forming) (EC 6.3.2.8), encoded by scaffold00009_5701_7221.

L-tryptophan biosynthesis
- L-Serine + indol -> H2O + L-Tryptophan in the cytosol. L-serine hydro-lyase (adding indole; L-tryptophan-forming) (EC 4.2.1.122), encoded by scaffold00005_66058_64907 or scaffold00018_18428_17190.
- Anthranilate + PRPP -> H+ + PPi + N-5-phosphoribosyl-anthranilate in the cytosol. N-(5-Phospho-D-ribosyl)anthranilate:pyrophosphate phosphoribosyl-transferase (EC 2.4.2.18), encoded by scaffold00005_68726_67728.

TRPSYN-PWY2
- L-Serine + indol -> H2O + L-Tryptophan in the cytosol. L-serine hydro-lyase (adding indole; L-tryptophan-forming) (EC 4.2.1.122), encoded by scaffold00005_66058_64907 or scaffold00018_18428_17190.
- Anthranilate + PRPP -> H+ + PPi + N-5-phosphoribosyl-anthranilate in the cytosol. N-(5-Phospho-D-ribosyl)anthranilate:pyrophosphate phosphoribosyl-transferase (EC 2.4.2.18), encoded by scaffold00005_68726_67728.

rosmarinic acid biosynthesis I
- 2-Oxoglutarate + L-Tryptophan <-> L-Glutamate + Indolepyruvate in the cytosol. L-Tryptophan:2-oxoglutarate aminotransferase (EC 2.6.1.1, 2.6.1.57, 2.6.1.27), encoded by scaffold00004_81710_80571.
- 2-Oxoglutarate + 5-Hydroxy-L-tryptophan <-> L-Glutamate + 5-Hydroxyindolepyruvate in the cytosol. 5-Hydroxy-L-tryptophan:2-oxoglutarate aminotransferase (EC 2.6.1.1, 2.6.1.57, 2.6.1.27), encoded by scaffold00004_81710_80571.

L-tryptophan degradation VIII (to tryptophol)
- 2-Oxoglutarate + L-Tryptophan <-> L-Glutamate + Indolepyruvate in the cytosol. L-Tryptophan:2-oxoglutarate aminotransferase (EC 2.6.1.1, 2.6.1.57, 2.6.1.27), encoded by scaffold00004_81710_80571.
- 2-Oxoglutarate + 5-Hydroxy-L-tryptophan <-> L-Glutamate + 5-Hydroxyindolepyruvate in the cytosol. 5-Hydroxy-L-tryptophan:2-oxoglutarate aminotransferase (EC 2.6.1.1, 2.6.1.57, 2.6.1.27), encoded by scaffold00004_81710_80571.

L-tyrosine degradation II
- 2-Oxoglutarate + L-Tryptophan <-> L-Glutamate + Indolepyruvate in the cytosol. L-Tryptophan:2-oxoglutarate aminotransferase (EC 2.6.1.1, 2.6.1.57, 2.6.1.27), encoded by scaffold00004_81710_80571.
- 2-Oxoglutarate + 5-Hydroxy-L-tryptophan <-> L-Glutamate + 5-Hydroxyindolepyruvate in the cytosol. 5-Hydroxy-L-tryptophan:2-oxoglutarate aminotransferase (EC 2.6.1.1, 2.6.1.57, 2.6.1.27), encoded by scaffold00004_81710_80571.

4-hydroxybenzoate biosynthesis I (eukaryotes)
- 2-Oxoglutarate + L-Tryptophan <-> L-Glutamate + Indolepyruvate in the cytosol. L-Tryptophan:2-oxoglutarate aminotransferase (EC 2.6.1.1, 2.6.1.57, 2.6.1.27), encoded by scaffold00004_81710_80571.
- 2-Oxoglutarate + 5-Hydroxy-L-tryptophan <-> L-Glutamate + 5-Hydroxyindolepyruvate in the cytosol. 5-Hydroxy-L-tryptophan:2-oxoglutarate aminotransferase (EC 2.6.1.1, 2.6.1.57, 2.6.1.27), encoded by scaffold00004_81710_80571.

indole-3-acetate biosynthesis II
- 2-Oxoglutarate + L-Tryptophan <-> L-Glutamate + Indolepyruvate in the cytosol. L-Tryptophan:2-oxoglutarate aminotransferase (EC 2.6.1.1, 2.6.1.57, 2.6.1.27), encoded by scaffold00004_81710_80571.
- 2-Oxoglutarate + 5-Hydroxy-L-tryptophan <-> L-Glutamate + 5-Hydroxyindolepyruvate in the cytosol. 5-Hydroxy-L-tryptophan:2-oxoglutarate aminotransferase (EC 2.6.1.1, 2.6.1.57, 2.6.1.27), encoded by scaffold00004_81710_80571.